Organism: Homo sapiens
Category: Metabolite Pathway / Metabolic

Description:
A triglyceride (TG, triacylglycerol, TAG, or triacylglyceride) is an ester derived from glycerol and three fatty acids. Triglycerides are the main constituents of body fat in humans and other animals, as well as vegetable fat. They are also present in the blood to enable the bidirectional transference of adipose fat and blood glucose from the liver, and are a major component of human skin oils. (Wikipedia) De novo biosynthesis of triglycerides is also known as the phosphatidic acid pathway, and it is mainly associated with the liver and adipose tissue. All membrane-localized enzymes are coloured dark green in the image. First, dihydroxyacetone phosphate (or glycerone phosphate) from glycolysis is used by the cytosolic enzyme glycerol-3-phosphate dehydrogenase [NAD(+)] to synthesize sn-glycerol 3-phosphate. Second, the mitochondrial outer membrane enzyme glycerol-3-phosphate acyltransferase esterifies an acyl-group to the sn-1 position of sn-glycerol 3-phosphate to form 1-acyl-sn-glycerol 3-phosphate (lysophosphatidic acid or LPA). The next three steps are localized to the endoplasmic reticulum membrane. The enzyme 1-acyl-sn-glycerol-3-phosphate acyltransferase converts LPA into phosphatidic acid (1,2-diacyl-sn-glycerol 3-phosphate) by esterifying an acyl-group to the sn-2 position of the glycerol backbone. Next, magnesium-dependent phosphatidate phosphatase catalyzes the conversion of phosphatidic acid into diacylglycerol. Last, the enzyme diacylglycerol O-acyltransferase synthesizes triacylglycerol from diacylglycerol and a fatty acyl-CoA.

Proteins:
Glycerol-3-phosphate acyltransferase 1, mitochondrial (GPAM, Q9HCL2); Glycerol-3-phosphate dehydrogenase [NAD(+)], cytoplasmic (GPD1, P21695); 1-acyl-sn-glycerol-3-phosphate acyltransferase alpha (AGPAT1, Q99943); Diacylglycerol O-acyltransferase 1 (DGAT1, O75907); Phosphatidate phosphatase LPIN1 (LPIN1, Q14693)

Metabolites:
Arachidonyl-CoA; Coenzyme A; DG(18:3(6Z,9Z,12Z)/18:3(9Z,12Z,15Z)/0:0); Dihydroxyacetone phosphate; Glycerol 3-phosphate; Hydrogen Ion; LPA(18:3(6Z,9Z,12Z)/0:0); NAD; NADH; PA(18:3(6Z,9Z,12Z)/18:3(9Z,12Z,15Z)); Phosphate; TG(18:3(6Z,9Z,12Z)/18:3(9Z,12Z,15Z)/20:4(5Z,8Z,11Z,14Z)); Water; alpha-Linolenoyl-CoA; gamma-Linolenoyl-CoA

Reactions:
1. NADH + Dihydroxyacetone phosphate + Hydrogen Ion => NAD + Glycerol 3-phosphate; catalyst: Glycerol-3-phosphate dehydrogenase [NAD(+)], cytoplasmic (GPD1)
2. gamma-Linolenoyl-CoA + Glycerol 3-phosphate => Coenzyme A + LPA(18:3(6Z,9Z,12Z)/0:0); catalyst: Glycerol-3-phosphate acyltransferase 1, mitochondrial (GPAM)
3. alpha-Linolenoyl-CoA + LPA(18:3(6Z,9Z,12Z)/0:0) => Coenzyme A + PA(18:3(6Z,9Z,12Z)/18:3(9Z,12Z,15Z)); catalyst: 1-acyl-sn-glycerol-3-phosphate acyltransferase alpha (AGPAT1)
4. Water + PA(18:3(6Z,9Z,12Z)/18:3(9Z,12Z,15Z)) => DG(18:3(6Z,9Z,12Z)/18:3(9Z,12Z,15Z)/0:0) + Phosphate; catalyst: Phosphatidate phosphatase LPIN1 (LPIN1)
5. Arachidonyl-CoA + DG(18:3(6Z,9Z,12Z)/18:3(9Z,12Z,15Z)/0:0) => Coenzyme A + TG(18:3(6Z,9Z,12Z)/18:3(9Z,12Z,15Z)/20:4(5Z,8Z,11Z,14Z)); catalyst: Diacylglycerol O-acyltransferase 1 (DGAT1)

Linked pathways:
Glycolysis via Dihydroxyacetone phosphate

References:
PMID 18238778, PMID 21873652, PMID 16214399, PMID 8944226, PMID 24549054, PMID 7772607, PMID 14702039, PMID 17974005

Pathway: De Novo Triacylglycerol Biosynthesis TG(18:3(6Z,9Z,12Z)/18:3(9Z,12Z,15Z)/20:4(5Z,8Z,11Z,14Z)) (SMP0024656, PW025531)